Valine, leucine, and isoleucine metabolism in Marvinbryantia formatexigens
Subsystem of Marvinbryantia_formatexigens_I_52_DSM_14469 (opencobra/cobratoolbox), a genome-scale metabolic model of Marvinbryantia formatexigens. It holds 20 reactions and 12 genes.

1. dihydroxy-acid dehydratase (2,3-dihydroxy-3-methylbutanoate), EC 4.2.1.9
   (R)-2,3-Dihydroxy-3-methylbutanoate -> 3-methyl-2-oxobutanoate + Water  (cytosol)
   Genes: 478749.5.peg.1061 or 478749.5.peg.1841

2. 3-methyl-2-oxobutanoate synthase
   3-Carboxy-3-hydroxy-4-methylpentanoate + Coenzyme A + proton <-> 3-methyl-2-oxobutanoate + Acetyl-CoA + Water  (cytosol)
   Genes: 478749.5.peg.3243

3. Valine Transaminase, EC 2.6.1.42, 2.6.1.6
   2-Oxoglutarate + L-valine <-> 3-methyl-2-oxobutanoate + L-glutamate(1-)  (cytosol)
   Genes: 478749.5.peg.4202

4. Isoleucine Transaminase, EC 2.6.1.42
   2-Oxoglutarate + L-isoleucine <-> 3-methyl-2-oxopentanoate + L-glutamate(1-)  (cytosol)
   Genes: 478749.5.peg.4202

5. Leucine Transaminase, EC 2.6.1.42, 2.6.1.6, 2.6.1.67
   2-Oxoglutarate + L-leucine <-> 4-methyl-2-oxopentanoate + L-glutamate(1-)  (cytosol)
   Genes: 478749.5.peg.4202

6. 3-isopropylmalate dehydrogenase (EC 1.1.1.85)
   3-Carboxy-2-hydroxy-4-methylpentanoate + Nicotinamide adenine dinucleotide <-> 3-Carboxy-4-methyl-2-oxopentanoate + proton + Nicotinamide adenine dinucleotide - reduced  (cytosol)
   Genes: 478749.5.peg.1840

7. 2-Oxo-4-methyl-3-carboxypentanoate decarboxylation, EC 1.1.1.85
   3-Carboxy-4-methyl-2-oxopentanoate + proton -> 4-methyl-2-oxopentanoate + carbon dioxide  (cytosol)

8. 3-isopropylmalate dehydratase, EC 4.2.1.33
   3-Carboxy-2-hydroxy-4-methylpentanoate <-> 2-Isopropylmaleate + Water  (cytosol)
   Genes: 478749.5.peg.3246 and 478749.5.peg.3247

9. 2-isopropylmalate hydratase, EC 4.2.1.33
   2-Isopropylmaleate + Water <-> 3-Carboxy-3-hydroxy-4-methylpentanoate  (cytosol)
   Genes: 478749.5.peg.3246 and 478749.5.peg.3247

10. ketol-acid reductoisomerase (2,3-dihydroxy-3-methylbutanoate), EC 1.1.1.383, 1.1.1.86
   (R)-2,3-Dihydroxy-3-methylbutanoate + Nicotinamide adenine dinucleotide phosphate <-> (S)-2-Acetolactate + proton + Nicotinamide adenine dinucleotide phosphate - reduced  (cytosol)
   Genes: 478749.5.peg.3249

11. 2-Acetolactate pyruvate-lyase (carboxylating), EC 2.2.1.6
   (S)-2-Acetolactate + Thiamine diphosphate <-> Hydroxy ethyl Thiamin diphosphate + pyruvate  (cytosol)
   Genes: (478749.5.peg.2356 and 478749.5.peg.2357) or (478749.5.peg.1842 and 478749.5.peg.3250)

12. (S)-2-Aceto-2-hydroxybutanoate pyruvate-lyase (carboxylating)
   2-Oxobutanoate + Hydroxy ethyl Thiamin diphosphate <-> (S)-2-Aceto-2-hydroxybutanoate + Thiamine diphosphate  (cytosol)
   Genes: (478749.5.peg.2356 and 478749.5.peg.2357) or (478749.5.peg.1842 and 478749.5.peg.3250)

13. (S)-2-Aceto-2-hydroxybutanoate isomerase
   (S)-2-Aceto-2-hydroxybutanoate <-> (R)-3-Hydroxy-3-methyl-2-oxopentanoate  (cytosol)
   Genes: 478749.5.peg.3249

14. (R)-2,3-Dihydroxy-3-methylpentanoate:NADP+ oxidoreductase
   (R)-2,3-Dihydroxy-3-methylpentanoate + Nicotinamide adenine dinucleotide phosphate <-> (R)-3-Hydroxy-3-methyl-2-oxopentanoate + proton + Nicotinamide adenine dinucleotide phosphate - reduced  (cytosol)
   Genes: 478749.5.peg.3249

15. ketol-acid reductoisomerase (2-Acetolactate), EC 1.1.1.86
   (S)-2-Aceto-2-hydroxybutanoate + proton + Nicotinamide adenine dinucleotide phosphate - reduced <-> (R)-2,3-Dihydroxy-3-methylpentanoate + Nicotinamide adenine dinucleotide phosphate  (cytosol)
   Genes: 478749.5.peg.3249

16. Dihydroxy-acid dehydratase (2,3-dihydroxy-3-methylpentanoate), EC 4.2.1.9
   (R)-2,3-Dihydroxy-3-methylpentanoate -> 3-methyl-2-oxopentanoate + Water  (cytosol)
   Genes: 478749.5.peg.1061 or 478749.5.peg.1841

17. pyruvatethiamin diphosphate acetaldehydetransferase
   proton + pyruvate + Thiamine diphosphate -> carbon dioxide + Hydroxy ethyl Thiamin diphosphate  (cytosol)
   Genes: (478749.5.peg.2356 and 478749.5.peg.2357) or (478749.5.peg.1842 and 478749.5.peg.3250)

18. Lipoamide synthase
   S-Acetyldihydrolipoamide + Thiamine diphosphate -> Hydroxy ethyl Thiamin diphosphate + lipoamide  (cytosol)

19. (S)-2-Acetolactate isomerase
   (S)-2-Acetolactate <-> 2-Oxo-3-hydroxyisovalerate  (cytosol)
   Genes: 478749.5.peg.3249

20. ketol-acid reductoisomerase (2,3-dihydroxy-3-methylbutanoate)
   (R)-2,3-Dihydroxy-3-methylbutanoate + Nicotinamide adenine dinucleotide phosphate <-> 2-Oxo-3-hydroxyisovalerate + proton + Nicotinamide adenine dinucleotide phosphate - reduced  (cytosol)
   Genes: 478749.5.peg.3249